One subsystem of AGORA2 Enorma massiliensis phI, a genome-scale metabolic model of Enorma massiliensis phI, version 2.01: 18 reactions and 1 gene.

1. S-adenosylmethione:2-demthylmenaquinone methyltransferase (menaquinone 8)
   2-Demethylmenaquinone 8 + S-Adenosyl-L-methionine => S-Adenosyl-L-homocysteine + H+ + Menaquinone 8  (cytosol)
   Genes: HGEM_RS08355

2. 2-heptaprenyl-1,4-naphthoquinone methyltransferase (EC 2.1.1.163), EC 2.1.1.-
   S-Adenosyl-L-methionine + Demethylphylloquinone <=> S-Adenosyl-L-homocysteine + H+ + phylloquinone  (cytosol)
   Genes: HGEM_RS08355 or HGEM_RS08355

3. Chorismate pyruvate lyase, EC 4.1.3.40
   chorismate => 4-hydroxybenzoate + Pyruvate  (cytosol)

4. Hydroxybenzoate octaprenyltransferase, EC 2.5.1.39
   4-hydroxybenzoate + all-trans-Octaprenyl diphosphate => 3-Octaprenyl-4-hydroxybenzoate + Diphosphate  (cytosol)

5. Octaprenyl-hydroxybenzoate decarboxylase, EC 4.1.1.-
   3-Octaprenyl-4-hydroxybenzoate + H+ => 2-Octaprenylphenol + CO2  (cytosol)

6. 2-Octaprenylphenol hydroxylase (anaerobic)
   2-Octaprenylphenol + 2 ATP + 3 H2O + NAD+ => 2-Octaprenyl-6-hydroxyphenol + 2 ADP + 3 H+ + NADH + 2 phosphate  (cytosol)

7. 2-octaprenyl-6-hydroxyphenol methylase, EC 2.1.1.222, 2.1.1.64
   2-Octaprenyl-6-hydroxyphenol + S-Adenosyl-L-methionine => 2-Octaprenyl-6-methoxyphenol + S-Adenosyl-L-homocysteine + H+  (cytosol)

8. 2-octaprenyl-6-methoxyphenol hydroxylase (anaerobic), EC 1.14.13.-
   2-Octaprenyl-6-methoxyphenol + 2 ATP + 3 H2O + NAD+ => 2-Octaprenyl-6-methoxy-1,4-benzoquinol + 2 ADP + 3 H+ + NADH + 2 phosphate  (cytosol)

9. 2-Octaprenyl-6-methoxy-benzoquinol methylase, EC 2.1.1.201
   2-Octaprenyl-6-methoxy-1,4-benzoquinol + S-Adenosyl-L-methionine => 2-Octaprenyl-3-methyl-6-methoxy- 1,4-benzoquinol + S-Adenosyl-L-homocysteine + H+  (cytosol)

10. 2-Octaprenyl-3-methyl-6-methoxy-1,4-benzoquinol hydroxylase (anaerobic), EC 1.14.13.-
   2-Octaprenyl-3-methyl-6-methoxy- 1,4-benzoquinol + 2 ATP + 3 H2O + NAD+ => 2-Octaprenyl-3-methyl-5-hydroxy-6-methoxy-1,4-benzoquinol + 2 ADP + 3 H+ + NADH + 2 phosphate  (cytosol)

11. 3-Dimethylubiquinonol 3-methyltransferase, EC 2.1.1.64
   2-Octaprenyl-3-methyl-5-hydroxy-6-methoxy-1,4-benzoquinol + S-Adenosyl-L-methionine => S-Adenosyl-L-homocysteine + H+ + Ubiquinol-8  (cytosol)

12. 2 succinyl 6 hydroxy 2 4 cyclohexadiene 1 carboxylate synthase, EC 4.2.99.20, 2.2.1.9
   2-Oxoglutarate + H+ + Isochorismate <=> 2-Succinyl-6-hydroxy-2,4-cyclohexadiene-1-carboxylate + CO2 + Pyruvate  (cytosol)

13. O-succinylbenzoate-CoA synthase, EC 4.2.1.-
   2-Succinyl-6-hydroxy-2,4-cyclohexadiene-1-carboxylate => H2O + o-Succinylbenzoate  (cytosol)

14. o-succinylbenzoate-CoA ligase, EC 6.2.1.26
   ATP + CoA + o-Succinylbenzoate => AMP + Diphosphate + O-Succinylbenzoyl-CoA  (cytosol)

15. naphthoate synthase, EC 4.1.3.36
   O-Succinylbenzoyl-CoA => CoA + 1,4-Dihydroxy-2-naphthoate  (cytosol)

16. 1,4-dihydroxy-2-naphthoate octaprenyltransferase, EC 2.5.1.74
   1,4-Dihydroxy-2-naphthoate + H+ + all-trans-Octaprenyl diphosphate => 2-Demethylmenaquinol 8 + CO2 + Diphosphate  (cytosol)

17. S-adenosylmethione:2-demthylmenaquinole methyltransferase (menaquinone 8), EC 2.1.1.163
   2-Demethylmenaquinol 8 + S-Adenosyl-L-methionine => S-Adenosyl-L-homocysteine + H+ + Menaquinol 8  (cytosol)
   Genes: HGEM_RS08355

18. isochorismate synthase, EC 5.4.99.6
   chorismate <=> Isochorismate  (cytosol)

Subsystem: Ubiquinone and other terpenoid-quinone biosynthesis